ATP-driven transport in an organism or community that the file does not name
Subsystem of JX_bin_33_pep (JianfengLiu1/Biohydrogen_GEMs_iMeta), a genome-scale metabolic model of an organism or community that the file does not name. It holds 10 reactions and 3 genes.
The model file names no subsystems; reactions are grouped by the subsystem or pathway that their identifiers have in BiGG, VMH, KEGG or MetaCyc, so a group may be only a fragment of its pathway.

reaction | equation | compartment | EC | gene rule | PMID
L-arginine transport via ABC system | L-Arginine [extracellular space] + ATP [cytosol] + H2O [cytosol] => ADP [cytosol] + L-Arginine [cytosol] + H+ [cytosol] + Phosphate [cytosol] | several | 3.6.3.21 | JX_bin_33_GM000867 or JX_bin_33_GM000868 | -
L-asparagine transport via ABC system | L-Asparagine [extracellular space] + ATP [cytosol] + H2O [cytosol] => ADP [cytosol] + L-Asparagine [cytosol] + H+ [cytosol] + Phosphate [cytosol] | several | - | JX_bin_33_GM000867 or JX_bin_33_GM000868 | -
Glycine transport via ABC system | ATP [cytosol] + Glycine [extracellular space] + H2O [cytosol] => ADP [cytosol] + Glycine [cytosol] + H+ [cytosol] + Phosphate [cytosol] | several | - | JX_bin_33_GM000867 or JX_bin_33_GM000868 | -
L-lysine transport via ABC system | ATP [cytosol] + H2O [cytosol] + L-Lysine [extracellular space] => ADP [cytosol] + H+ [cytosol] + L-Lysine [cytosol] + Phosphate [cytosol] | several | 3.6.3.21 | JX_bin_33_GM000867 or JX_bin_33_GM000868 | -
NAabc | ATP [cytosol] + H2O [cytosol] + Sodium [extracellular space] => ADP [cytosol] + H+ [cytosol] + Sodium [cytosol] + Phosphate [cytosol] | several | - | JX_bin_33_GM001367 | -
PHEabc | ATP [cytosol] + H2O [cytosol] + L-Phenylalanine [extracellular space] => ADP [cytosol] + H+ [cytosol] + L-Phenylalanine [cytosol] + Phosphate [cytosol] | several | - | JX_bin_33_GM000867 or JX_bin_33_GM000868 | -
L-serine transport via ABC system | ATP [cytosol] + H2O [cytosol] + L-Serine [extracellular space] => ADP [cytosol] + H+ [cytosol] + Phosphate [cytosol] + L-Serine [cytosol] | several | - | JX_bin_33_GM000867 or JX_bin_33_GM000868 | -
L-threonine transport via ABC system | ATP [cytosol] + H2O [cytosol] + L-Threonine [extracellular space] => ADP [cytosol] + H+ [cytosol] + Phosphate [cytosol] + L-Threonine [cytosol] | several | - | JX_bin_33_GM000867 or JX_bin_33_GM000868 | -
TRPabc | ATP [cytosol] + H2O [cytosol] + L-Tryptophan [extracellular space] => ADP [cytosol] + H+ [cytosol] + Phosphate [cytosol] + L-Tryptophan [cytosol] | several | - | JX_bin_33_GM000867 or JX_bin_33_GM000868 | -
TYRabc | ATP [cytosol] + H2O [cytosol] + L-Tyrosine [extracellular space] => ADP [cytosol] + H+ [cytosol] + Phosphate [cytosol] + L-Tyrosine [cytosol] | several | - | JX_bin_33_GM000867 or JX_bin_33_GM000868 | -

Genes: JX_bin_33_GM000867, JX_bin_33_GM000868, JX_bin_33_GM001367